Silicibacter_pomeroyi_DSS-3_SEED_model (yw595/SEED): Pyrimidine utilization
Organism: Ruegeria pomeroyi
6 reactions and 3 genes.

- H2O + Hydrouracil => H+ + 3-Ureidopropanoate in the cytosol. 5,6-Dihydrouracil amidohydrolase (EC 3.5.2.2), encoded by peg.2189.
- H2O + 2 H+ + 3-Ureidopropanoate => CO2 + NH3 + beta-Alanine in the cytosol. N-Carbamoyl-beta-alanine amidohydrolase (EC 3.5.1.6), encoded by peg.2187.
- NADP + Hydrouracil <=> NADPH + H+ + Uracil in the cytosol. 5,6-Dihydrouracil:NADP+ oxidoreductase (EC 1.3.1.2), encoded by peg.2183.
- NADP + Dihydrothymine <=> NADPH + H+ + Thymine in the cytosol. 5,6-Dihydrothymine:NADP+ oxidoreductase (EC 1.3.1.2), encoded by peg.2183.
- H2O + Dihydrothymine <=> H+ + 3-Ureidoisobutyrate in the cytosol. 5,6-Dihydrothymine amidohydrolase (EC 3.5.2.2), encoded by peg.2189.
- H2O + 2 H+ + 3-Ureidoisobutyrate => CO2 + NH3 + 3-Aminoisobutanoate in the cytosol. 3-Ureidoisobutyrate amidohydrolase (EC 3.5.1.6), encoded by peg.2187.

Genes: peg.2189, peg.2187, peg.2183